adenine and adenosine salvage I in an organism or community that the file does not name
Subsystem of GCA_003697165.2 (dienerlab/2026_strain_course), a genome-scale metabolic model of an organism or community that the file does not name. It holds 15 reactions and 7 genes.

1. Adenosine:phosphate alpha-D-ribosyltransferase (rxn01138_c0), EC 2.4.2.1
   Phosphate + Adenosine <-> Adenine + Ribose 1-phosphate  (cytosol)
   Genes: CP033092_2_1230 or CP033092_2_1396 or CP033092_2_3788

2. AMP:diphosphate phospho-D-ribosyltransferase (rxn00139_c0), EC 2.4.2.7
   Adenine + PRPP -> PPi + H+ + AMP  (cytosol)
   Genes: CP033092_2_3332 or CP033092_2_3514 or CP033092_2_3643

3. Deoxyadenosine:orthophosphate ribosyltransferase (rxn01859_c0), EC 2.4.2.1
   Phosphate + Deoxyadenosine <-> Adenine + deoxyribose-1-phosphate  (cytosol)
   Genes: CP033092_2_1230 or CP033092_2_1396 or CP033092_2_3788

4. Deoxyguanosine:orthophosphate ribosyltransferase (rxn01446_c0), EC 2.4.2.2, 2.4.2.4
   Phosphate + Deoxyguanosine <-> Guanine + deoxyribose-1-phosphate  (cytosol)
   Genes: CP033092_2_1230 or CP033092_2_1396 or CP033092_2_3788 or CP033092_2_3790

5. GMP:diphosphate 5-phospho-alpha-D-ribosyltransferase (rxn00915_c0), EC 2.4.2.7
   PRPP + Guanine -> PPi + H+ + GMP  (cytosol)
   Genes: CP033092_2_3332 or CP033092_2_3514 or CP033092_2_3643

6. guanosine:phosphate alpha-D-ribosyltransferase (rxn01548_c0), EC 2.4.2.1
   Phosphate + Guanosine <-> Ribose 1-phosphate + Guanine  (cytosol)
   Genes: CP033092_2_1230 or CP033092_2_1396 or CP033092_2_3788

7. inosine:phosphate alpha-D-ribosyltransferase (rxn01358_c0), EC 2.4.2.1
   Phosphate + Inosine <-> Ribose 1-phosphate + HYXN  (cytosol)
   Genes: CP033092_2_1230 or CP033092_2_1396 or CP033092_2_3788

8. Deoxyinosine:orthophosphate ribosyltransferase (rxn01985_c0), EC 2.4.2.2, 2.4.2.4
   Phosphate + Deoxyinosine <-> HYXN + deoxyribose-1-phosphate  (cytosol)
   Genes: CP033092_2_1230 or CP033092_2_1396 or CP033092_2_3788 or CP033092_2_3790

9. deoxyuridine:orthophosphate 2-deoxy-D-ribosyltransferase (rxn01799_c0), EC 2.4.2.2, 2.4.2.4
   Phosphate + Deoxyuridine <-> Uracil + deoxyribose-1-phosphate  (cytosol)
   Genes: CP033092_2_1230 or CP033092_2_1396 or CP033092_2_3788 or CP033092_2_3790

10. purine-nucleoside:phosphate ribosyltransferase (rxn01684_c0), EC 2.4.2.1
   Phosphate + Nebularine <-> Ribose 1-phosphate + Purine  (cytosol)
   Genes: CP033092_2_1230 or CP033092_2_1396 or CP033092_2_3788

11. N-Ribosylnicotinamide:orthophosphate ribosyltransferase (rxn01646_c0), EC 2.4.2.1
   Phosphate + N-Ribosylnicotinamide -> H+ + Ribose 1-phosphate + Nicotinamide  (cytosol)
   Genes: CP033092_2_1230 or CP033092_2_1396 or CP033092_2_3788

12. Nicotinate D-ribonucleoside:orthophosphate ribosyltransferase (rxn01647_c0), EC 2.4.2.1
   Phosphate + Nicotinate D-ribonucleoside -> H+ + Ribose 1-phosphate + Niacin  (cytosol)
   Genes: CP033092_2_1230 or CP033092_2_1396 or CP033092_2_3788

13. Xanthosine:orthophosphate ribosyltransferase (rxn01649_c0), EC 2.4.2.1
   Phosphate + Xanthosine -> Ribose 1-phosphate + XAN  (cytosol)
   Genes: CP033092_2_1230 or CP033092_2_1396 or CP033092_2_3788

14. 1-(5'-Phosphoribosyl)-5-amino-4-imidazolecarboxamide:pyrophosphate phosphoribosyltransferase (rxn03039_c0), EC 2.4.2.7
   PRPP + 5-Amino-4-imidazolecarboxyamide -> PPi + H+ + AICAR  (cytosol)
   Genes: CP033092_2_3332

15. adenine phosphoribosyltransferase (rxn12778_c0), EC 2.4.2.7
   PPi + H+ + AICAR <-> PRPP + C04051  (cytosol)
   Genes: CP033092_2_3332

Genes: CP033092_2_3332, CP033092_2_3514, CP033092_2_3643, CP033092_2_1230, CP033092_2_1396, CP033092_2_3788, CP033092_2_3790